A KEGG organism pathway
Organism: Burkholderia glumae LMG 2196 = ATCC 33617 (Prokaryotes > Bacteria > Betaproteobacteria > Burkholderia)
Genes are placed on KEGG's reference pathway by orthology. The organism may not use every step.
Only part of this genome's gene assignments is listed here.

Reactions:
  Phosphoenolpyruvate <=> 3-Phosphonopyruvate (R00661, EC 5.4.2.9). Catalysed by phosphoenolpyruvate phosphomutase: aepX (KS03_4595).
  3-Phosphonopyruvate => Phosphonoacetaldehyde. 3-Phosphonopyruvate <=> Phosphonoacetaldehyde + CO2 (R04053, EC 4.1.1.82). Catalysed by phosphonopyruvate decarboxylase: aepY (KS03_4594).
  Phosphonoacetaldehyde => Acetaldehyde. Phosphonoacetaldehyde + H2O <=> Acetaldehyde + Orthophosphate (R00747, EC 3.11.1.1). Catalysed by phosphonoacetaldehyde hydrolase: phnX (KS03_3971).
  Phosphonoacetate => Acetate. Phosphonoacetate + H2O <=> Acetate + Orthophosphate (R00318, EC 3.11.1.2). Catalysed by phosphonoacetate hydrolase: phnA (KS03_5526).
  2-Aminoethylphosphonate => Phosphonoacetaldehyde. 2-Aminoethylphosphonate + Pyruvate <=> Phosphonoacetaldehyde + L-Alanine (R04152, EC 2.6.1.37). Catalysed by 2-aminoethylphosphonate-pyruvate transaminase: KS03_4593, phnW (KS03_5531).

The pathway described above: Phosphonate and phosphinate metabolism - Burkholderia glumae LMG 2196 = ATCC 33617
KEGG pathway bgu00440
Class: Metabolism > Metabolism of other amino acids
